# Selenocompound metabolism - Sinorhizobium meliloti Rm41
KEGG pathway smi00450
Organism: Sinorhizobium meliloti Rm41 (Prokaryotes > Bacteria > Alphaproteobacteria > Sinorhizobium)
The steps and any description are KEGG's general ones. This genome's genes are matched to them by orthology.
Class: Metabolism > Metabolism of other amino acids

## Reactions
  L-Selenocysteine => L-Alanine + Hydrogen selenide. L-Selenocysteine + Reduced acceptor <=> Hydrogen selenide + L-Alanine + Acceptor (R03599, EC 4.4.1.16). Catalysed by cysteine desulfurase / selenocysteine lyase: csd (BN406_01474).
  Hydrogen selenide => Selenophosphoric acid. ATP + Hydrogen selenide + H2O <=> AMP + Selenophosphoric acid + Orthophosphate (R03595, EC 2.7.9.3). Catalysed by selenide, water dikinase: selD (BN406_05068).
  L-Seryl-tRNA(Sec) + Selenophosphoric acid => L-Selenocysteinyl-tRNA(Sec). L-Seryl-tRNA(Sec) + Selenophosphoric acid <=> L-Selenocysteinyl-tRNA(Sec) + Orthophosphate (R08219, EC 2.9.1.1). Catalysed by L-seryl-tRNA(Ser) seleniumtransferase: selA (BN406_05082).
  Selenate => Adenylyl selenate. ATP + Selenate <=> Diphosphate + Adenylyl selenate (R04929, EC 2.7.7.4). Catalysed by bifunctional enzyme CysN/CysC: nodQ (BN406_04266), nodQ (BN406_05924); sulfate adenylyltransferase subunit 1: cysN (BN406_00598); sulfate adenylyltransferase subunit 2: cysD (BN406_00599), nodP (BN406_04265), nodP (BN406_05925).
  L-Selenocysteine => L-Selenocystathionine. O-Phosphorylhomoserine + L-Selenocysteine <=> L-Selenocystathionine + Orthophosphate (R04944, EC 2.5.1.48). Catalysed by cystathionine gamma-synthase: metB (BN406_03211).
  L-Selenocystathionine => Selenohomocysteine. L-Selenocystathionine + H2O <=> Selenohomocysteine + Ammonia + Pyruvate (R04941, EC 4.4.1.13). Catalysed by cysteine-S-conjugate beta-lyase: metC (BN406_01211), metC (BN406_04118).
  Selenohomocysteine => L-Selenomethionine. Selenohomocysteine + 5-Methyltetrahydropteroyltri-L-glutamate <=> L-Selenomethionine + Tetrahydropteroyltri-L-glutamate (R09365, EC 2.1.1.13). Catalysed by 5-methyltetrahydrofolate--homocysteine methyltransferase: BN406_01701, BN406_01716, metH (BN406_02836).
  L-Selenomethionine => Methaneselenol. L-Selenomethionine + H2O <=> Methaneselenol + Ammonia + 2-Oxobutanoate (R04770, EC 4.4.1.11). Catalysed by methionine-gamma-lyase: mdeA (BN406_02102).
  L-Selenomethionine => Selenomethionyl-tRNA(Met). ATP + L-Selenomethionine + tRNA(Met) <=> AMP + Diphosphate + Selenomethionyl-tRNA(Met) (R04773, EC 6.1.1.10). Catalysed by methionyl-tRNA synthetase: metG (BN406_01337).
  L-Selenocysteine => L-Selenocystathionine. O-Succinyl-L-homoserine + L-Selenocysteine <=> L-Selenocystathionine + Succinate (R04946, EC 2.5.1.48). Catalysed by cystathionine gamma-synthase: metB.
  Selenite => Hydrogen selenide. Hydrogen selenide + 3 NADP+ + 3 H2O <=> Selenite + 3 NADPH + 5 H+ (R03596, EC 1.8.1.9). Catalysed by thioredoxin reductase (NADPH): trxB (BN406_01300), trxB (BN406_04803).
  Methylselenic acid => Methaneselenol. 2 NADPH + 2 H+ + Methylselenic acid <=> 2 NADP+ + 2 H2O + Methaneselenol (R09372, EC 1.8.1.9). Catalysed by thioredoxin reductase (NADPH): trxB.
